Vitamin B6 metabolism in Alistipes finegoldii DSM 17242
Subsystem of AGORA 1.03 Alistipes finegoldii DSM 17242, a genome-scale metabolic model of Alistipes finegoldii DSM 17242. It holds 13 reactions and 11 genes.

1. Erythrose 4-phosphate dehydrogenase (E4PD), EC 1.2.1.72
   D-Erythrose 4-phosphate + H2O + NAD+ <=> 4-Phospho-D-erythronate + 2 H+ + NADH  (cytosol)
   Genes: 679935.3.peg.573

2. Erythronate 4-phosphate (4per) dehydrogenase (PERD), EC 1.1.1.290
   4-Phospho-D-erythronate + NAD+ <=> H+ + NADH + 2-Oxo-3-hydroxy-4-phosphobutanoate  (cytosol)
   Genes: 679935.3.peg.1956 or 679935.3.peg.2878 or 679935.3.peg.3194

3. O-Phospho-4-hydroxy-L-threonine:2-oxoglutarate aminotransferase (OHPBAT), EC 2.6.1.52
   L-glutamate(1-) + 2-Oxo-3-hydroxy-4-phosphobutanoate <=> 2-Oxoglutarate + O-Phospho-4-hydroxy-L-threonine  (cytosol)
   Genes: 679935.3.peg.1076

4. 4-Hydroxy-L-threonine synthase (4HTHRS), EC 4.2.3, 4.2.3.1
   H2O + O-Phospho-4-hydroxy-L-threonine => 4-Hydroxy-L-threonine + phosphate  (cytosol)
   Genes: g.27343.CDS.1863 or g.27343.CDS.1947

5. Pyridoxine 5-phosphate synthase (PDX5PS)
   1-deoxy-D-xylulose 5-phosphate + NAD+ + O-Phospho-4-hydroxy-L-threonine => CO2 + 2 H2O + H+ + NADH + Pyridoxine 5-phosphate + phosphate  (cytosol)
   Genes: 679935.3.peg.1895

6. pyridoxine 5-phosphate oxidase (anaerboic (PDX5PO2)
   NAD+ + Pyridoxine 5-phosphate => H+ + NADH + Pyridoxal 5-phosphate  (cytosol)

7. NAD-dependent threonine 4-phosphate dehydrogenase (PHTHRDH)
   NAD+ + O-Phospho-4-hydroxy-L-threonine <=> 2-Amino-3-oxo-4-phosphonooxybutyrate + H+ + NADH  (cytosol)
   Genes: g.27343.CDS.1537 or g.27343.CDS.1537

8. 4-hydroxythreonine-4-phosphate dehydrogenase (AMOPBHL)
   2-Amino-3-oxo-4-phosphonooxybutyrate + H+ => 3-Amino-2-oxopropyl phosphate + CO2  (cytosol)
   Genes: g.27343.CDS.1537

9. pyridoxine 5-phosphate synthase (PDX5PSYN)
   3-Amino-2-oxopropyl phosphate + 1-deoxy-D-xylulose 5-phosphate => 2 H2O + H+ + Pyridoxine 5-phosphate + phosphate  (cytosol)
   Genes: g.27343.CDS.1590

10. Pyridoxamine Kinase (PYDAMK), EC 2.7.1.35
   ATP + Pyridoxamine => ADP + H+ + Pyridoxamine 5-phosphate  (cytosol)
   Genes: g.27343.CDS.1773

11. Pyridoxamine 5-Phosphate Oxidase (PYAM5POr)
   H2O + O2 + Pyridoxamine 5-phosphate => Hydrogen peroxide + Ammonium + Pyridoxal 5-phosphate  (cytosol)

12. Pyridoxal Kinase (PYDXK), EC 2.7.1.35
   ATP + Pyridoxal => ADP + H+ + Pyridoxal 5-phosphate  (cytosol)
   Genes: g.27343.CDS.1773

13. Pyridoxine Kinase (PYDXNK), EC 2.7.1.35
   ATP + Pyridoxine => ADP + H+ + Pyridoxine 5-phosphate  (cytosol)
   Genes: g.27343.CDS.1773

Genes: g.27343.CDS.1863, g.27343.CDS.1947, g.27343.CDS.1537, 679935.3.peg.573, 679935.3.peg.1076, 679935.3.peg.1895, g.27343.CDS.1590, 679935.3.peg.1956, 679935.3.peg.2878, 679935.3.peg.3194, g.27343.CDS.1773